# Metabolic pathways - Spiroplasma turonicum (part 2 of 2)
KEGG pathway stur01100
Organism: Spiroplasma turonicum (Prokaryotes > Bacteria > Mycoplasmatota > Spiroplasma)
Derived from the reference map by orthology, which does not show that the pathway is active here.

## Further reactions
- Propanoyl-CoA <=> Propanoyl phosphate. Propanoyl-CoA + Orthophosphate <=> Propanoyl phosphate + CoA (R00921, EC 2.3.1.8). Catalysed by phosphate acetyltransferase: STURON_001081.
- L-Glutamate <=> L-Glutamine. L-Glutamine + H2O <=> L-Glutamate + Ammonia (R00256, EC 6.3.5.5). Catalysed by carbamoyl-phosphate synthase large subunit: accC; carbamoyl-phosphate synthase small subunit: guaA.
- Ammonia <=> Carbamoyl phosphate. ATP + Ammonia + HCO3- <=> ADP + Carbamoyl phosphate + H2O (R00150, EC 2.7.2.2). Catalysed by carbamate kinase: STURON_0059.
- Pyruvate <=> Acetyl-CoA. Pyruvate + CoA + NAD+ <=> Acetyl-CoA + CO2 + NADH + H+ (R00209, EC 1.2.1.104). Catalysed by pyruvate dehydrogenase E1 component subunit alpha: pdhA (STURON_00458); pyruvate dehydrogenase E1 component subunit beta: pdhB (STURON_00459); dihydrolipoyl dehydrogenase: pdhD; pyruvate dehydrogenase E2 component (dihydrolipoyllysine-residue acetyltransferase): pdhC (STURON_00460).
- Pyruvate <=> Acetyl-CoA. Acetyl-CoA + Formate <=> CoA + Pyruvate (R00212, EC 2.3.1.54). Catalysed by formate C-acetyltransferase: pflD (STURON_0088).
- Pyruvate <=> (S)-Lactate. (S)-Lactate + NAD+ <=> Pyruvate + NADH + H+ (R00703, EC 1.1.1.27). Catalysed by L-lactate dehydrogenase: ldh (STURON_00133).
- Phosphoenolpyruvate <=> Pyruvate. Nucleoside triphosphate + Pyruvate <=> NDP + Phosphoenolpyruvate (R02320, EC 2.7.1.40). Catalysed by pyruvate kinase: pyk.
- 2-Oxoglutarate <=> Succinyl-CoA. 2-Oxoglutarate + CoA + NAD+ <=> Succinyl-CoA + CO2 + NADH + H+ (R08549, EC 1.2.1.105). Catalysed by dihydrolipoyl dehydrogenase: pdhD.
- GTP <=> Guanosine 3'-diphosphate 5'-triphosphate. ATP + GTP <=> AMP + Guanosine 3'-diphosphate 5'-triphosphate (R00429, EC 2.7.6.5). Catalysed by GTP diphosphokinase / guanosine-3',5'-bis(diphosphate) 3'-diphosphatase: relA (STURON_00358).
- Guanosine 3',5'-bis(diphosphate) <=> GDP. Guanosine 3',5'-bis(diphosphate) + H2O <=> GDP + Diphosphate (R00336, EC 3.1.7.2). Catalysed by GTP diphosphokinase / guanosine-3',5'-bis(diphosphate) 3'-diphosphatase: relA.
- GDP <=> GTP. GTP + Pyruvate <=> GDP + Phosphoenolpyruvate (R00430, EC 2.7.1.40). Catalysed by pyruvate kinase: pyk.
- Guanine <=> GMP. GMP + Diphosphate <=> Guanine + 5-Phospho-alpha-D-ribose 1-diphosphate (R01229, EC 2.4.2.8). Catalysed by hypoxanthine phosphoribosyltransferase: hprT (STURON_001065), hprT2 (STURON_00298), hprT (STURON_00923).
- Xanthine <=> Xanthosine 5'-phosphate. Xanthosine 5'-phosphate + Diphosphate <=> Xanthine + 5-Phospho-alpha-D-ribose 1-diphosphate (R02142, EC 2.4.2.8). Catalysed by hypoxanthine phosphoribosyltransferase: hprT, hprT2.
- Xanthosine <=> Xanthine. Xanthosine + Orthophosphate <=> Xanthine + alpha-D-Ribose 1-phosphate (R02297, EC 2.4.2.1). Catalysed by purine-nucleoside phosphorylase: STURON_00853; purine-nucleoside phosphorylase: deoD.
- dGTP <=> dGMP. dGTP + H2O <=> dGMP + Diphosphate (R01855, EC 3.6.1.-). Catalysed by XTP/dITP diphosphohydrolase: rdgB (STURON_00346).
- Deoxyguanosine <=> Guanine. Deoxyguanosine + Orthophosphate <=> Guanine + 2-Deoxy-D-ribose 1-phosphate (R01969, EC 2.4.2.1). Catalysed by purine-nucleoside phosphorylase: STURON_00853; purine-nucleoside phosphorylase: deoD.
- GTP <=> dGTP. GTP + Formate <=> dGTP + CO2 + H2O (R11633, EC 1.1.98.6). Catalysed by ribonucleoside-triphosphate reductase (formate): nrdD (STURON_0081).
- Dihydrofolate <=> Folate. Dihydrofolate + NAD+ <=> Folate + NADH + H+ (R02235, EC 1.5.1.3). Catalysed by dihydrofolate reductase: dfrA.
- Folate <=> Tetrahydrofolate. Tetrahydrofolate + 2 NAD+ <=> Folate + 2 NADH + 2 H+ (R00937, EC 1.5.1.3). Catalysed by dihydrofolate reductase: dfrA.
- Tetrahydrofolate <=> 10-Formyltetrahydrofolate. L-Methionyl-tRNA + 10-Formyltetrahydrofolate <=> Tetrahydrofolate + N-Formylmethionyl-tRNA (R03940, EC 2.1.2.9). Catalysed by methionyl-tRNA formyltransferase: fmt (STURON_00782).
- Tetrahydrofolate <=> 5,10-Methenyltetrahydrofolate. 5'-Phosphoribosylglycinamide + 5,10-Methenyltetrahydrofolate + H2O <=> 5'-Phosphoribosyl-N-formylglycinamide + Tetrahydrofolate (R04326, EC 2.1.2.2). Catalysed by phosphoribosylglycinamide formyltransferase 1: fmt.
- Folate <=> Tetrahydrofolate. Tetrahydrofolate + 2 NADP+ <=> Folate + 2 NADPH + 2 H+ (R00940, EC 1.5.1.3). Catalysed by dihydrofolate reductase: dfrA.
- Dihydrofolate <=> Folate. Dihydrofolate + NADP+ <=> Folate + NADPH + H+ (R02236, EC 1.5.1.3). Catalysed by dihydrofolate reductase: dfrA.
- Thiosulfate <=> Sulfite. Thiosulfate + Cyanide ion <=> Sulfite + Thiocyanate (R01931, EC 2.8.1.1). Catalysed by thiosulfate sulfurtransferase: STURON_00894.
- Adenosine <=> Adenine. Adenosine + Orthophosphate <=> Adenine + alpha-D-Ribose 1-phosphate (R01561, EC 2.4.2.1). Catalysed by purine-nucleoside phosphorylase: STURON_00853; purine-nucleoside phosphorylase: deoD.
- AMP <=> Adenine. AMP + Diphosphate <=> Adenine + 5-Phospho-alpha-D-ribose 1-diphosphate (R00190, EC 2.4.2.7). Catalysed by adenine phosphoribosyltransferase: apt (STURON_00357).
- dATP <=> dADP. dATP + Pyruvate <=> dADP + Phosphoenolpyruvate (R01138, EC 2.7.1.40). Catalysed by pyruvate kinase: pyk.
- dADP <=> dAMP. ATP + dAMP <=> ADP + dADP (R01547, EC 2.7.4.3). Catalysed by adenylate kinase: adk.
- Deoxyadenosine <=> Adenine. Deoxyadenosine + Orthophosphate <=> Adenine + 2-Deoxy-D-ribose 1-phosphate (R02557, EC 2.4.2.1). Catalysed by purine-nucleoside phosphorylase: STURON_00853; purine-nucleoside phosphorylase: deoD.
- ATP <=> dATP. ATP + Formate <=> dATP + CO2 + H2O (R11634, EC 1.1.98.6). Catalysed by ribonucleoside-triphosphate reductase (formate): nrdD.
- 1-(5'-Phosphoribosyl)-5-amino-4-imidazolecarboxamide <=> 5-Amino-4-imidazolecarboxyamide. 1-(5'-Phosphoribosyl)-5-amino-4-imidazolecarboxamide + Diphosphate <=> 5-Amino-4-imidazolecarboxyamide + 5-Phospho-alpha-D-ribose 1-diphosphate (R04378, EC 2.4.2.7). Catalysed by adenine phosphoribosyltransferase: apt.
- Hypoxanthine <=> Deoxyinosine. Deoxyinosine + Orthophosphate <=> Hypoxanthine + 2-Deoxy-D-ribose 1-phosphate (R02748, EC 2.4.2.1). Catalysed by purine-nucleoside phosphorylase: STURON_00853; purine-nucleoside phosphorylase: deoD.
- IMP <=> Hypoxanthine. IMP + Diphosphate <=> Hypoxanthine + 5-Phospho-alpha-D-ribose 1-diphosphate (R01132, EC 2.4.2.8). Catalysed by hypoxanthine phosphoribosyltransferase: hprT, hprT2.
- IMP <=> GMP. IMP + Ammonia + NADP+ <=> GMP + NADPH + H+ (R01134, EC 1.7.1.7). Catalysed by GMP reductase: guaC (STURON_00379).
- Dimethylallyl diphosphate <=> tRNA containing 6-isopentenyladenosine. Dimethylallyl diphosphate + tRNA adenine <=> Diphosphate + tRNA containing 6-isopentenyladenosine (R01122, EC 2.5.1.75). Catalysed by tRNA dimethylallyltransferase: miaA (STURON_00342).
- 2-Oxobutanoate <=> Propanoyl-CoA. 2-Oxobutanoate + CoA <=> Propanoyl-CoA + Formate (R06987, EC 2.3.1.54). Catalysed by formate C-acetyltransferase: pflD.
- D-Fructose <=> D-Fructose 6-phosphate. ATP + D-Fructose <=> ADP + D-Fructose 6-phosphate (R00760, EC 2.7.1.4). Catalysed by fructokinase: scrK (STURON_00451).
- D-Fructose 1-phosphate <=> Glycerone phosphate. D-Fructose 1-phosphate <=> Glycerone phosphate + D-Glyceraldehyde (R02568, EC 4.1.2.13). Catalysed by fructose-bisphosphate aldolase, class II: fbaA.
- D-Fructose 1-phosphate <=> D-Fructose 1,6-bisphosphate. ATP + D-Fructose 1-phosphate <=> ADP + D-Fructose 1,6-bisphosphate (R13203, EC 2.7.1.56). Catalysed by 1-phosphofructokinase: fruK (STURON_00365).
- D-Fructose <=> D-Fructose 1-phosphate. Protein N(pi)-phospho-L-histidine + D-Fructose <=> Protein histidine + D-Fructose 1-phosphate (R03232, EC 2.7.1.202). Catalysed by fructose PTS system EIIA component: fruB2 (STURON_00692); fructose PTS system EIIBC or EIIC component: fruA (STURON_00366), fruA1 (STURON_00854).
- beta-D-Glucose <=> beta-D-Glucose 6-phosphate. ATP + beta-D-Glucose <=> ADP + beta-D-Glucose 6-phosphate (R01600, EC 2.7.1.2). Catalysed by glucokinase: STURON_00300.
- alpha-D-Glucose 6-phosphate <=> alpha-D-Glucose. Protein N(pi)-phospho-L-histidine + D-Glucose <=> Protein histidine + alpha-D-Glucose 6-phosphate (R02738, EC 2.7.1.199). Catalysed by sugar PTS system EIIA component: crr (STURON_00103); glucose PTS system EIICB or EIICBA component: ptsG (STURON_00405), ptsG1 (STURON_00785).
- Cytidine <=> Uridine. Cytidine + H2O <=> Uridine + Ammonia (R01878, EC 3.5.4.5). Catalysed by cytidine deaminase: cdd (STURON_00272).
- Cytidine <=> Cytosine. Cytidine + Orthophosphate <=> Cytosine + alpha-D-Ribose 1-phosphate (R02296, EC 2.4.2.2). Catalysed by pyrimidine-nucleoside phosphorylase: deoA.
- CMP <=> Cytidine. ATP + Cytidine <=> ADP + CMP (R00513, EC 2.7.1.48). Catalysed by uridine kinase: udk (STURON_00381).
- CMP <=> Cytidine. UTP + Cytidine <=> UDP + CMP (R00516). Catalysed by uridine kinase: udk.
- CMP <=> Cytidine. GTP + Cytidine <=> GDP + CMP (R00517, EC 2.7.1.48). Catalysed by uridine kinase: udk.
- CMP <=> Cytidine. dATP + Cytidine <=> dADP + CMP (R01548). Catalysed by uridine kinase: udk.
- CMP <=> Cytidine. dGTP + Cytidine <=> dGDP + CMP (R02091). Catalysed by uridine kinase: udk.
- CMP <=> Cytidine. dCTP + Cytidine <=> dCDP + CMP (R02371). Catalysed by uridine kinase: udk.
- CMP <=> Cytidine. dUTP + Cytidine <=> dUDP + CMP (R02372). Catalysed by uridine kinase: udk.
- CDP <=> CMP. ATP + CMP <=> ADP + CDP (R00512, EC 2.7.4.25). Catalysed by CMP/dCMP kinase: cmk (STURON_00861).
- dUDP <=> dUMP. ATP + dUMP <=> ADP + dUDP (R02098, EC 2.7.4.9). Catalysed by dTMP kinase: tmk.
- dUMP <=> dCMP. dCMP + H2O <=> dUMP + Ammonia (R01663, EC 3.5.4.12). Catalysed by dCMP deaminase: comEB (STURON_00252).
- dUTP <=> UTP. UTP + Formate <=> dUTP + CO2 + H2O (R11635, EC 1.1.98.6). Catalysed by ribonucleoside-triphosphate reductase (formate): nrdD.
- CTP <=> dCTP. CTP + Formate <=> dCTP + CO2 + H2O (R11636, EC 1.1.98.6). Catalysed by ribonucleoside-triphosphate reductase (formate): nrdD.
- Chitin <=> N-Acetyl-D-glucosamine. Chitin + H2O <=> N-Acetyl-D-glucosamine + Chitin (R01206, EC 3.2.1.14). Catalysed by chitinase: STURON_00732; bifunctional chitinase/lysozyme: STURON_00534, STURON_00543.
- Chitin <=> Chitobiose. Chitin + H2O <=> Chitobiose + Chitin (R02334, EC 3.2.1.14). Catalysed by chitinase: STURON_00732; bifunctional chitinase/lysozyme: STURON_00534, STURON_00543.
- Hydroxyproline <=> L-1-Pyrroline-3-hydroxy-5-carboxylate. Hydroxyproline + NAD+ <=> L-1-Pyrroline-3-hydroxy-5-carboxylate + NADH + H+ (R03291, EC 1.5.1.2). Catalysed by pyrroline-5-carboxylate reductase: STURON_00760.
- Hydroxyproline <=> L-1-Pyrroline-3-hydroxy-5-carboxylate. Hydroxyproline + NADP+ <=> L-1-Pyrroline-3-hydroxy-5-carboxylate + NADPH + H+ (R03293, EC 1.5.1.2). Catalysed by pyrroline-5-carboxylate reductase: STURON_00760.
- alpha-D-Ribose 1-phosphate <=> D-Ribose 5-phosphate (R01057, EC 5.4.2.2). Catalysed by phosphoglucomutase: manB.
- UMP <=> Uracil. UMP + Diphosphate <=> Uracil + 5-Phospho-alpha-D-ribose 1-diphosphate (R00966, EC 2.4.2.9). Catalysed by uracil phosphoribosyltransferase: upp (STURON_0043); pyrimidine operon attenuation protein / uracil phosphoribosyltransferase: STURON_00773.
- UMP <=> Uridine. UTP + Uridine <=> UDP + UMP (R00967). Catalysed by uridine kinase: udk.
- UMP <=> Uridine. GTP + Uridine <=> GDP + UMP (R00968, EC 2.7.1.48). Catalysed by uridine kinase: udk.
- UMP <=> Uridine. ITP + Uridine <=> IDP + UMP (R00970). Catalysed by uridine kinase: udk.
- UMP <=> Uridine. dGTP + Uridine <=> dGDP + UMP (R01880). Catalysed by uridine kinase: udk.
- UMP <=> Uridine. dTTP + Uridine <=> dTDP + UMP (R02097). Catalysed by uridine kinase: udk.
- UMP <=> Uridine. dCTP + Uridine <=> dCDP + UMP (R02327). Catalysed by uridine kinase: udk.
- UMP <=> Uridine. dUTP + Uridine <=> dUDP + UMP (R02332). Catalysed by uridine kinase: udk.
- Thiamin diphosphate <=> Thiamin monophosphate. Thiamin diphosphate + H2O <=> Thiamin monophosphate + Orthophosphate (R00615, EC 3.6.1.-). Catalysed by ribosome biogenesis GTPase / thiamine phosphate phosphatase: engC.
- Thiamin diphosphate <=> Thiamin triphosphate. Thiamin diphosphate + ADP <=> Thiamin triphosphate + AMP (R11319, EC 2.7.4.3). Catalysed by adenylate kinase: adk.
- Sucrose <=> D-Glucose + D-Fructose. Sucrose + H2O <=> D-Fructose + D-Glucose (R00801, EC 3.2.1.20, 3.2.1.26). Catalysed by alpha-glucosidase: STURON_00612; beta-fructofuranosidase: scrB (STURON_00450), STURON_00521, STURON_00609.
- alpha,alpha'-Trehalose 6-phosphate <=> D-Glucose. H2O + alpha,alpha'-Trehalose 6-phosphate <=> D-Glucose + D-Glucose 6-phosphate (R00837, EC 3.2.1.93). Catalysed by trehalose-6-phosphate hydrolase: treA (STURON_00646).
- Nicotinate D-ribonucleotide <=> Nicotinate. Nicotinate D-ribonucleotide + Diphosphate + ADP + Orthophosphate <=> Nicotinate + 5-Phospho-alpha-D-ribose 1-diphosphate + ATP + H2O + H+ (R01724, EC 6.3.4.21). Catalysed by nicotinate phosphoribosyltransferase: pncB (STURON_00148).
- Nicotinate D-ribonucleoside <=> Nicotinate. Nicotinate D-ribonucleoside + Orthophosphate <=> Nicotinate + alpha-D-Ribose 1-phosphate + H+ (R02295, EC 2.4.2.1). Catalysed by purine-nucleoside phosphorylase: STURON_00853; purine-nucleoside phosphorylase: deoD.
- NAD+ <=> NADP+. ATP + NAD+ <=> ADP + NADP+ (R00104, EC 2.7.1.23). Catalysed by NAD+ kinase: ppnK (STURON_00896).
- dGDP <=> dGTP. dGTP + Pyruvate <=> dGDP + Phosphoenolpyruvate (R01858, EC 2.7.1.40). Catalysed by pyruvate kinase: pyk.
- dGDP <=> dGMP. ATP + dGMP <=> ADP + dGDP (R02090, EC 2.7.4.8). Catalysed by guanylate kinase: gmk.
- dCDP <=> dCMP. ATP + dCMP <=> ADP + dCDP (R01665, EC 2.7.4.25). Catalysed by CMP/dCMP kinase: cmk.
- L-Citrulline <=> L-Arginine. L-Arginine + H2O <=> L-Citrulline + Ammonia (R00552, EC 3.5.3.6). Catalysed by arginine deiminase: arcA (STURON_0056).
- Thymine <=> Thymidine. Thymidine + Orthophosphate <=> Thymine + 2-Deoxy-D-ribose 1-phosphate (R01570, EC 2.4.2.2). Catalysed by pyrimidine-nucleoside phosphorylase: deoA.
- Thymidine <=> dTMP. ATP + Thymidine <=> ADP + dTMP (R01567, EC 2.7.1.21). Catalysed by thymidine kinase: tdk (STURON_001045).
- Maltose <=> D-Glucose. Maltose + H2O <=> 2 D-Glucose (R00028, EC 3.2.1.20). Catalysed by alpha-glucosidase: STURON_00612.
- Tetrahydrobiopterin <=> 7,8-Dihydrobiopterin. Tetrahydrobiopterin + NADP+ <=> 7,8-Dihydrobiopterin + NADPH + H+ (R11765, EC 1.5.1.3). Catalysed by dihydrofolate reductase: dfrA.
- N-Acetylneuraminate <=> N-Acetyl-D-mannosamine. N-Acetylneuraminate <=> N-Acetyl-D-mannosamine + Pyruvate (R01811, EC 4.1.3.3). Catalysed by N-acetylneuraminate lyase: nanA (STURON_00705).
- Propanoate <=> Propanoyl phosphate. ATP + Propanoate <=> ADP + Propanoyl phosphate (R01353, EC 2.7.2.1). Catalysed by acetate kinase: STURON_001082.
- D-Tagatose 6-phosphate <=> D-Tagatose 1,6-bisphosphate. D-Tagatose 6-phosphate + ATP <=> D-Tagatose 1,6-bisphosphate + ADP (R03236, EC 2.7.1.11). Catalysed by 6-phosphofructokinase 1: pfkA.
- D-Tagatose 6-phosphate <=> D-Tagatose 1,6-bisphosphate. CTP + D-Tagatose 6-phosphate <=> CDP + D-Tagatose 1,6-bisphosphate (R03237, EC 2.7.1.11). Catalysed by 6-phosphofructokinase 1: pfkA.
- D-Tagatose 6-phosphate <=> D-Tagatose 1,6-bisphosphate. UTP + D-Tagatose 6-phosphate <=> UDP + D-Tagatose 1,6-bisphosphate (R03238, EC 2.7.1.11). Catalysed by 6-phosphofructokinase 1: pfkA.
- D-Tagatose 6-phosphate <=> D-Tagatose 1,6-bisphosphate. ITP + D-Tagatose 6-phosphate <=> IDP + D-Tagatose 1,6-bisphosphate (R03239, EC 2.7.1.11). Catalysed by 6-phosphofructokinase 1: pfkA.
- 3,4-Dihydroxymandelaldehyde <=> 3,4-Dihydroxyphenylethyleneglycol. 3,4-Dihydroxyphenylethyleneglycol + NAD+ <=> 3,4-Dihydroxymandelaldehyde + NADH + H+ (R04880, EC 1.1.1.1). Catalysed by acetaldehyde dehydrogenase / alcohol dehydrogenase: adhE; alcohol dehydrogenase, propanol-preferring: STURON_00752.
- 3'-Phosphoadenylyl sulfate <=> Adenylyl sulfate. 3'-Phosphoadenylyl sulfate + H2O <=> Adenylyl sulfate + Orthophosphate (R00508, EC 3.1.3.7). Catalysed by bifunctional oligoribonuclease and PAP phosphatase NrnA: STURON_001046.
- Raffinose <=> Melibiose. Raffinose + H2O <=> Melibiose + D-Fructose (R02410, EC 3.2.1.26). Catalysed by beta-fructofuranosidase: scrB, STURON_00521, STURON_00609.
- Stachyose <=> D-Gal alpha 1->6D-Gal alpha 1->6D-Glucose. Stachyose + H2O <=> D-Gal alpha 1->6D-Gal alpha 1->6D-Glucose + D-Fructose (R03635, EC 3.2.1.26). Catalysed by beta-fructofuranosidase: scrB, STURON_00521, STURON_00609.
- sn-Glycerol 3-phosphate <=> Glycerone phosphate. sn-Glycerol 3-phosphate + NAD+ <=> Glycerone phosphate + NADH + H+ (R00842, EC 1.1.1.94). Catalysed by glycerol-3-phosphate dehydrogenase (NAD(P)+): gpsA (STURON_00859).
- sn-Glycerol 3-phosphate <=> Glycerone phosphate. sn-Glycerol 3-phosphate + NADP+ <=> Glycerone phosphate + NADPH + H+ (R00844, EC 1.1.1.94). Catalysed by glycerol-3-phosphate dehydrogenase (NAD(P)+): gpsA.
- sn-Glycerol 3-phosphate <=> Glycerone phosphate. sn-Glycerol 3-phosphate + Oxygen <=> Glycerone phosphate + Hydrogen peroxide (R00846, EC 1.1.3.21). Catalysed by glycerol-3-phosphate oxidase: glpO (STURON_00545).
- sn-Glycerol 3-phosphate <=> Glycerol. ATP + Glycerol <=> ADP + sn-Glycerol 3-phosphate (R00847, EC 2.7.1.30). Catalysed by glycerol kinase: glpK (STURON_00544).
- sn-Glycerol 3-phosphate <=> 1-Acyl-sn-glycerol 3-phosphate. Acyl phosphate + sn-Glycerol 3-phosphate <=> 1-Acyl-sn-glycerol 3-phosphate + Orthophosphate (R12241, EC 2.3.1.275). Catalysed by acyl phosphate:glycerol-3-phosphate acyltransferase: plsY (STURON_00492).
- N-Acetyl-D-glucosamine 6-phosphate <=> D-Glucosamine 6-phosphate. N-Acetyl-D-glucosamine 6-phosphate + H2O <=> D-Glucosamine 6-phosphate + Acetate (R02059, EC 3.5.1.25). Catalysed by N-acetylglucosamine-6-phosphate deacetylase: nagA (STURON_00393).
- N-Acetyl-D-glucosamine 6-phosphate <=> N-Acetyl-D-mannosamine 6-phosphate (R02087, EC 5.1.3.9). Catalysed by N-acylglucosamine-6-phosphate 2-epimerase: nanE (STURON_00706).
- CDP-diacylglycerol <=> Phosphatidylglycerophosphate. CDP-diacylglycerol + sn-Glycerol 3-phosphate <=> CMP + Phosphatidylglycerophosphate (R01801, EC 2.7.8.5). Catalysed by CDP-diacylglycerol---glycerol-3-phosphate 3-phosphatidyltransferase: pgsA (STURON_00155).
- Phosphatidylglycerophosphate <=> Phosphatidylglycerol. Phosphatidylglycerophosphate + H2O <=> Phosphatidylglycerol + Orthophosphate (R02029, EC 3.1.3.27). Catalysed by phosphatidylglycerophosphatase: yqeG (STURON_00498).
- D-Glucose 6-phosphate <=> D-Glucose. ATP + D-Glucose <=> ADP + D-Glucose 6-phosphate (R00299, EC 2.7.1.2). Catalysed by glucokinase: STURON_00300.
- D-Glucose 6-phosphate <=> D-Fructose 6-phosphate (R00771, EC 5.3.1.9). Catalysed by glucose-6-phosphate isomerase: pgi.
- Cys-Gly <=> Glycine + L-Cysteine. Cys-Gly + H2O <=> L-Cysteine + Glycine (R00899, EC 3.4.11.1). Catalysed by leucyl aminopeptidase: pepA (STURON_001031), pepA (STURON_00778).
- R-S-Cysteinylglycine <=> S-Substituted L-cysteine. R-S-Cysteinylglycine + H2O <=> S-Substituted L-cysteine + Glycine (R04951, EC 3.4.11.1). Catalysed by leucyl aminopeptidase: pepA.
- L-Asparagine <=> L-Aspartate. ATP + L-Aspartate + Ammonia <=> AMP + Diphosphate + L-Asparagine (R00483, EC 6.3.1.1). Catalysed by aspartate--ammonia ligase: asnA (STURON_0018).
- ITP <=> IMP. ITP + H2O <=> IMP + Diphosphate (R00720, EC 3.6.1.66). Catalysed by XTP/dITP diphosphohydrolase: rdgB.
- Ethanol <=> Acetaldehyde. Ethanol + NAD+ <=> Acetaldehyde + NADH + H+ (R00754, EC 1.1.1.1). Catalysed by acetaldehyde dehydrogenase / alcohol dehydrogenase: adhE; alcohol dehydrogenase, propanol-preferring: STURON_00752.
- Butanal <=> Butanoyl-CoA. Butanal + CoA + NAD+ <=> Butanoyl-CoA + NADH + H+ (R01172, EC 1.2.1.10). Catalysed by acetaldehyde dehydrogenase / alcohol dehydrogenase: adhE.
- (R)-S-Lactoylglutathione <=> (R)-Lactate. (R)-S-Lactoylglutathione + H2O <=> Glutathione + (R)-Lactate (R01736, EC 3.1.2.6). Catalysed by hydroxyacylglutathione hydrolase: STURON_00493.
- D-Mannitol 1-phosphate <=> D-Fructose 6-phosphate. D-Mannitol 1-phosphate + NAD+ <=> D-Fructose 6-phosphate + NADH + H+ (R00758, EC 1.1.1.17). Catalysed by mannitol-1-phosphate 5-dehydrogenase: mtlD (STURON_00777).
- Nicotinamide-beta-riboside <=> Nicotinamide. Nicotinamide-beta-riboside + Orthophosphate <=> Nicotinamide + alpha-D-Ribose 1-phosphate (R02294, EC 2.4.2.1). Catalysed by purine-nucleoside phosphorylase: STURON_00853; purine-nucleoside phosphorylase: deoD.
- Nicotinamide D-ribonucleotide <=> NAD+. ATP + Nicotinamide D-ribonucleotide <=> Diphosphate + NAD+ (R00137, EC 2.7.7.18). Catalysed by nicotinate-nucleotide adenylyltransferase: nadD.
- Nicotinamide D-ribonucleotide <=> Nicotinamide. Nicotinamide D-ribonucleotide + Diphosphate <=> Nicotinamide + 5-Phospho-alpha-D-ribose 1-diphosphate (R01271, EC 2.4.2.12). Catalysed by nicotinamide phosphoribosyltransferase: STURON_00397.
- Nicotinamide D-ribonucleotide <=> Nicotinate D-ribonucleotide. Nicotinamide D-ribonucleotide + H2O <=> Nicotinate D-ribonucleotide + Ammonia (R02322, EC 3.5.1.42). Catalysed by nicotinamide-nucleotide amidase: cinA (STURON_00835).
- Deoxycytidine <=> Deoxyuridine. Deoxycytidine + H2O <=> Deoxyuridine + Ammonia (R02485, EC 3.5.4.5). Catalysed by cytidine deaminase: cdd.
- Deoxyuridine <=> dUMP. ATP + Deoxyuridine <=> ADP + dUMP (R02099, EC 2.7.1.21). Catalysed by thymidine kinase: tdk.
- Deoxyuridine <=> Uracil. Deoxyuridine + Orthophosphate <=> Uracil + 2-Deoxy-D-ribose 1-phosphate (R02484, EC 2.4.2.2, 2.4.2.1). Catalysed by pyrimidine-nucleoside phosphorylase: deoA; purine-nucleoside phosphorylase: STURON_00853; purine-nucleoside phosphorylase: deoD.
- Mannitol <=> D-Mannitol 1-phosphate. Protein N(pi)-phospho-L-histidine + Mannitol <=> Protein histidine + D-Mannitol 1-phosphate (R02704, EC 2.7.1.197). Catalysed by mannitol PTS system EIICBA or EIICB component: mtlA2 (STURON_00775).
- beta-D-Fructose 6-phosphate <=> alpha-D-Glucose 6-phosphate. alpha-D-Glucose 6-phosphate <=> beta-D-Fructose 6-phosphate (R02740, EC 5.3.1.9). Catalysed by glucose-6-phosphate isomerase: pgi.
- 2-Deoxy-D-ribose 5-phosphate <=> D-Glyceraldehyde 3-phosphate. 2-Deoxy-D-ribose 5-phosphate <=> D-Glyceraldehyde 3-phosphate + Acetaldehyde (R01066, EC 4.1.2.4). Catalysed by deoxyribose-phosphate aldolase: deoC (STURON_00396).
- XTP <=> Xanthosine 5'-phosphate. XTP + H2O <=> Xanthosine 5'-phosphate + Diphosphate (R02720, EC 3.6.1.66). Catalysed by XTP/dITP diphosphohydrolase: rdgB.
- Pantetheine <=> Pantetheine 4'-phosphate. ATP + Pantetheine <=> ADP + Pantetheine 4'-phosphate (R02971, EC 2.7.1.33). Catalysed by type III pantothenate kinase: STURON_00134.
- 3-Mercaptolactate <=> Mercaptopyruvate. 3-Mercaptolactate + NAD+ <=> Mercaptopyruvate + NADH + H+ (R03104, EC 1.1.1.27). Catalysed by L-lactate dehydrogenase: ldh.
- 2',3'-Cyclic AMP <=> 3'-AMP. 2',3'-Cyclic AMP + H2O <=> 3'-AMP (R03537, EC 3.1.4.16). Catalysed by 2',3'-cyclic-nucleotide 2'-phosphodiesterase: ymdB (STURON_00200).
- 2',3'-Cyclic UMP <=> 3'-UMP. 2',3'-Cyclic UMP + H2O <=> 3'-UMP (R03538, EC 3.1.4.16). Catalysed by 2',3'-cyclic-nucleotide 2'-phosphodiesterase: ymdB.
- Carbamate <=> Carbamoyl phosphate. ATP + Carbamate <=> ADP + Carbamoyl phosphate (R01395, EC 2.7.2.2, 6.3.5.5). Catalysed by carbamate kinase: STURON_0059; carbamoyl-phosphate synthase large subunit: accC; carbamoyl-phosphate synthase small subunit: guaA.
- D-Allose 6-phosphate <=> D-Allulose 6-phosphate (R09030, EC 5.3.1.6). Catalysed by ribose 5-phosphate isomerase B: rpiB.
- L-Selenocysteine <=> L-Alanine + Hydrogen selenide. L-Selenocysteine + Reduced acceptor <=> Hydrogen selenide + L-Alanine + Acceptor (R03599, EC 4.4.1.16). Catalysed by cysteine desulfurase / selenocysteine lyase: sufS (STURON_00216).
- Glutaminyl-tRNA <=> L-Glutamyl-tRNA(Gln). Glutaminyl-tRNA + L-Glutamate + Orthophosphate + ADP <=> L-Glutamyl-tRNA(Gln) + L-Glutamine + ATP + H2O (R03905, EC 6.3.5.7). Catalysed by aspartyl-tRNA(Asn)/glutamyl-tRNA(Gln) amidotransferase subunit A: gatA (STURON_00112); aspartyl-tRNA(Asn)/glutamyl-tRNA(Gln) amidotransferase subunit B: gatB (STURON_00113); aspartyl-tRNA(Asn)/glutamyl-tRNA(Gln) amidotransferase subunit C: gatC (STURON_00111).
- L-Glutamyl-tRNA(Gln) <=> L-Glutamate. ATP + L-Glutamate + tRNA(Gln) <=> AMP + Diphosphate + L-Glutamyl-tRNA(Gln) (R03651, EC 6.1.1.24). Catalysed by nondiscriminating glutamyl-tRNA synthetase: gltX.
- 2',3'-Cyclic CMP <=> 3'-CMP. 2',3'-Cyclic CMP + H2O <=> 3'-CMP (R03929, EC 3.1.4.16). Catalysed by 2',3'-cyclic-nucleotide 2'-phosphodiesterase: ymdB.
- L-Selenomethionine <=> Selenomethionyl-tRNA(Met). ATP + L-Selenomethionine + tRNA(Met) <=> AMP + Diphosphate + Selenomethionyl-tRNA(Met) (R04773, EC 6.1.1.10). Catalysed by methionyl-tRNA synthetase: metS (STURON_001064).
- 2',3'-Cyclic GMP <=> Guanosine 3'-phosphate. 2',3'-Cyclic GMP + H2O <=> Guanosine 3'-phosphate (R05135, EC 3.1.4.16). Catalysed by 2',3'-cyclic-nucleotide 2'-phosphodiesterase: ymdB.
- trans-3-Chloroallyl aldehyde <=> trans-3-Chloro-2-propene-1-ol. trans-3-Chloro-2-propene-1-ol + NAD+ <=> trans-3-Chloroallyl aldehyde + NADH + H+ (R05233, EC 1.1.1.1). Catalysed by acetaldehyde dehydrogenase / alcohol dehydrogenase: adhE; alcohol dehydrogenase, propanol-preferring: STURON_00752.
- cis-3-Chloroallyl aldehyde <=> cis-3-Chloro-2-propene-1-ol. cis-3-Chloro-2-propene-1-ol + NAD+ <=> cis-3-Chloroallyl aldehyde + NADH + H+ (R05234, EC 1.1.1.1). Catalysed by acetaldehyde dehydrogenase / alcohol dehydrogenase: adhE; alcohol dehydrogenase, propanol-preferring: STURON_00752.
- (R)-Lipoate <=> Lipoyl-AMP. ATP + (R)-Lipoate <=> Diphosphate + Lipoyl-AMP (R07770, EC 6.3.1.20). Catalysed by lipoate---protein ligase: lplA.
- (R)-Lipoate <=> Enzyme N6-(lipoyl)lysine. ATP + (R)-Lipoate + [Lipoyl-carrier protein]-L-lysine <=> Protein N6-(lipoyl)lysine + AMP + Diphosphate (R11143, EC 6.3.1.20). Catalysed by lipoate---protein ligase: lplA.
- Acyl-[acyl-carrier protein] <=> Acyl phosphate. Acyl-[acyl-carrier protein] + Orthophosphate <=> Acyl phosphate + Acyl-carrier protein (R12240, EC 2.3.1.274). Catalysed by phosphate acyltransferase: plsX (STURON_00190).
- (R)-Lipoate <=> Lipoylprotein. ATP + (R)-Lipoate + Glycine cleavage system H <=> Lipoylprotein + AMP + Diphosphate (R12433, EC 6.3.1.20). Catalysed by lipoate---protein ligase: lplA.
- Dihydrolipoate <=> Dihydrolipoyl-AMP. ATP + Dihydrolipoate <=> Dihydrolipoyl-AMP + Diphosphate (R12434). Catalysed by lipoate---protein ligase: lplA.

## Other genes on the map
- atpB (STURON_0045): F-type H+-transporting ATPase subunit a [K02108]
- atpF (STURON_0047): F-type H+-transporting ATPase subunit b [K02109]
- atpE (STURON_0046): F-type H+-transporting ATPase subunit c [K02110]
- atpA (STURON_0049): F0F1 ATP synthase subunit alpha [K02111; EC 7.1.2.2, 7.2.2.1]
- atpD (STURON_0051): F0F1 ATP synthase subunit beta [K02112; EC 7.1.2.2, 7.2.2.1]
- atpH (STURON_0048): F-type H+-transporting ATPase subunit delta [K02113]
- atpC (STURON_0052): F-type H+-transporting ATPase subunit epsilon [K02114]
- atpG (STURON_0050): F-type H+-transporting ATPase subunit gamma [K02115]
- nagB (STURON_00969): glucosamine-6-phosphate deaminase [K02564; EC 3.5.99.6]

## Modules complete in this genome
- De novo purine biosynthesis, PRPP + glutamine => IMP (M00048)
- Glycolysis, core module involving three-carbon compounds (M00002)
- PRPP biosynthesis, ribose-5P => PRPP (M00005)
- Glycolysis (Embden-Meyerhof pathway), glucose => pyruvate (M00001)
- Coenzyme A biosynthesis, pantothenate => CoA (M00120)
- F-type ATPase, prokaryotes and chloroplasts (M00157)
- Phosphate acetyltransferase-acetate kinase pathway, acetyl-CoA => acetate (M00579)
- Pyruvate oxidation, pyruvate => acetyl-CoA (M00307)
